Exopolysaccharide biosynthesis - Blautia producta
KEGG pathway bpro00543
Organism: Blautia producta (Prokaryotes > Bacteria > Clostridia > Blautia)
Projected from a reference pathway through KEGG orthologs, so not all of it need apply to this organism.
Class: Metabolism > Glycan biosynthesis and metabolism

Genes
* cysE (PMF13cell1_02720): serine O-acetyltransferase [K00640; EC 2.3.1.30]
* icaA (PMF13cell1_05466): poly-beta-1,6-N-acetyl-D-glucosamine synthase [K11936; EC 2.4.1.-]
* patA_2 (PMF13cell1_03603): alginate O-acetyltransferase complex protein AlgI [K19294]
